One subsystem of L_lactis_3A (DriesClose/Validation-PaRMMoSaHN), a genome-scale metabolic model of an organism or community that the file does not name: 59 reactions and 12 genes.

1. L-Leucine:2-oxoglutarate aminotransferase, EC 2.6.1.42
   2-Oxoglutarate + L-Leucine <=> L-Glutamate + 4MOP  (cytosol)
   Genes: EABAIN_06920

2. L-Valine:2-oxoglutarate aminotransferase, EC 2.6.1.42
   2-Oxoglutarate + L-Valine <=> L-Glutamate + 3-Methyl-2-oxobutanoate  (cytosol)
   Genes: EABAIN_06920

3. L-Isoleucine:2-oxoglutarate aminotransferase, EC 2.6.1.42
   2-Oxoglutarate + L-Isoleucine <=> L-Glutamate + 3MOP  (cytosol)
   Genes: EABAIN_06920

4. (S)-3-methyl-2-oxopentanoate:NAD+ 2-oxidoreductase (CoA-methylbutanoylating), EC 1.2.1.25
   NAD + CoA + 3MOP => CO2 + NADH + 2-Methylbutyryl-CoA  (cytosol)
   Genes: EABAIN_00235 and EABAIN_00240

5. 3-methyl-2-oxobutanoate:NAD+ oxidoreductase (CoA-mehtylpropanoylating), EC 1.2.1.25
   NAD + CoA + 3-Methyl-2-oxobutanoate => CO2 + NADH + Isobutyryl-CoA  (cytosol)
   Genes: EABAIN_00235 and EABAIN_00240

6. 4-methyl-2-oxopentanoate:NAD+ oxidoreductase (CoA-mehtylpropanoylating), EC 1.2.1.25
   NAD + CoA + 4MOP => CO2 + NADH + Isovaleryl-CoA  (cytosol)
   Genes: EABAIN_00235 and EABAIN_00240

7. Dodecanoyl-[acyl-carrier protein]:malonyl-CoA C-acyltransferase(decarboxylating, oxoacyl- and enoyl-reducing), EC 1.3.1.9
   H+ + NADH + (2E)-Dodecenoyl-[acp] => NAD + Dodecanoyl-ACP  (cytosol)
   Genes: EABAIN_02770 or EABAIN_03965

8. dodecanoyl-[acyl-carrier-protein]:malonyl-[acyl-carrier-protein] C-acyltransferase (decarboxylating), EC 2.3.1.180
   H+ + Dodecanoyl-ACP + Malonyl-acyl-carrierprotein- => CO2 + 3-oxotetradecanoyl-acp + ACP  (cytosol)
   Genes: EABAIN_03965 or EABAIN_04180 or EABAIN_04200

9. Dodecanoyl-[acyl-carrier-protein] hydrolase, EC 3.1.2.21
   H2O + Dodecanoyl-ACP => H+ + ACP + ddca  (cytosol)
   Genes: EABAIN_04460 or EABAIN_04575 or EABAIN_13095

10. (3R)-3-Hydroxybutanoyl-[acyl-carrier-protein] hydro-lyase, EC 4.2.1.59, 4.2.1.58, 4.2.1.60, 4.2.1.61
   (R)-3-Hydroxybutanoyl-[acyl-carrier protein] => H2O + But-2-enoyl-[acyl-carrier protein]  (cytosol)
   Genes: EABAIN_02765 or EABAIN_04210

11. Butyryl-[acyl-carrier protein]:malonyl-CoA C-acyltransferase(decarboxylating, oxoacyl- and enoyl-reducing), EC 1.3.1.9
   H+ + NADH + But-2-enoyl-[acyl-carrier protein] => NAD + Butyryl-ACP  (cytosol)
   Genes: EABAIN_02770 or EABAIN_03965

12. butyryl-[acyl-carrier protein]:malonyl-[acyl-carrier-protein] C-acyltransferase (decarboxylating), EC 2.3.1.180
   H+ + Butyryl-ACP + Malonyl-acyl-carrierprotein- => CO2 + 3-Oxohexanoyl-[acp] + ACP  (cytosol)
   Genes: EABAIN_03965 or EABAIN_04180 or EABAIN_04200

13. Butyryl-[acyl-carrier protein]:malonyl-CoA C-acyltransferase(decarboxylating, oxoacyl- and enoyl-reducing and thioester-hydrolysing), EC 1.3.1.39, 1.3.1.10
   H+ + NADPH + But-2-enoyl-[acyl-carrier protein] => NADP + Butyryl-ACP  (cytosol)
   Genes: EABAIN_02770

14. 3-hydroxyacyl-[acyl-carrier-protein] dehydratase (n-C4:0), EC 4.2.1.59, 4.2.1.58, 4.2.1.60, 4.2.1.61
   (R)-3-Hydroxyacyl-[acyl-carrier protein] <=> H2O + But-2-enoyl-[acyl-carrier protein]  (cytosol)
   Genes: EABAIN_02765 or EABAIN_04210

15. (3R)-3-Hydroxybutanoyl-[acyl-carrier-protein] hydro-lyase, EC 4.2.1.59, 4.2.1.58, 4.2.1.60, 4.2.1.61
   D-3-Hydroxyhexanoyl-[acp] <=> H2O + (2E)-Hexenoyl-[acp]  (cytosol)
   Genes: EABAIN_02765 or EABAIN_03965 or EABAIN_04210

16. Hexanoyl-[acyl-carrier protein]:malonyl-CoA C-acyltransferase(decarboxylating, oxoacyl- and enoyl-reducing), EC 1.3.1.9
   H+ + NADH + (2E)-Hexenoyl-[acp] => NAD + Hexanoyl-ACP  (cytosol)
   Genes: EABAIN_02770 or EABAIN_03965

17. hexanoyl-[acyl-carrier protein]:malonyl-[acyl-carrier-protein] C-acyltransferase (decarboxylating), EC 2.3.1.180
   H+ + Hexanoyl-ACP + Malonyl-acyl-carrierprotein- => CO2 + 3-oxooctanoyl-acp + ACP  (cytosol)
   Genes: EABAIN_03965 or EABAIN_04180 or EABAIN_04200

18. Hexanoyl-[acyl-carrier protein]:oxoacyl- and enoyl-reducing and thioester-hydrolysing), EC 1.3.1.10, 1.3.1.104, 1.3.1.39
   H+ + NADPH + (2E)-Hexenoyl-[acp] => NADP + Hexanoyl-ACP  (cytosol)
   Genes: EABAIN_02770 or EABAIN_03965

19. (3R)-3-Hydroxypalmitoyl-[acyl-carrier-protein] hydro-lyase, EC 4.2.1.59, 4.2.1.58, 4.2.1.60, 4.2.1.61
   R-3-hydroxypalmitoyl-acyl-carrierprotein- <=> H2O + (2E)-Hexadecenoyl-[acp]  (cytosol)
   Genes: EABAIN_02765 or EABAIN_03965 or EABAIN_04210

20. Hexadecanoyl-[acyl-carrier protein]:malonyl-CoA C-acyltransferase(decarboxylating, oxoacyl- and enoyl-reducing), EC 1.3.1.9
   H+ + NADH + (2E)-Hexadecenoyl-[acp] => NAD + hexadecanoyl-acp  (cytosol)
   Genes: EABAIN_02770 or EABAIN_03965

21. Hexadecanoyl-[acyl-carrier protein:malonyl-CoA C-acyltransferase(decarboxylating, oxoacyl- and enoyl-reducing and thioester-hydrolysing), EC 1.3.1.39, 1.3.1.10
   H+ + NADPH + (2E)-Hexadecenoyl-[acp] => NADP + hexadecanoyl-acp  (cytosol)
   Genes: EABAIN_02770 or EABAIN_03965

22. trans hexadecenoyl-[acp] reductase, EC 1.3.1.9
   H+ + NADH + (2E)-Hexadecenoyl-[acp] => NAD + Palmitoyl-ACP  (cytosol)
   Genes: EABAIN_02770

23. trans hexadecenoyl-[acp] reductase (NADPH, B-specific), EC 1.3.1.10, 1.3.1.104, 1.3.1.39
   H+ + NADPH + (2E)-Hexadecenoyl-[acp] <=> NADP + Palmitoyl-ACP  (cytosol)
   Genes: EABAIN_02770

24. (3R)-3-Hydroxybutanoyl-[acyl-carrier-protein] hydro-lyase, EC 4.2.1.59, 4.2.1.58, 4.2.1.60, 4.2.1.61
   (R)-3-Hydroxydecanoyl-[acyl-carrier protein] <=> H2O + (2E)-Decenoyl-[acp]  (cytosol)
   Genes: EABAIN_02765 or EABAIN_03965 or EABAIN_04210

25. Decanoyl-[acyl-carrier protein]:malonyl-CoA C-acyltransferase(decarboxylating, oxoacyl- and enoyl-reducing), EC 1.3.1.9
   H+ + NADH + (2E)-Decenoyl-[acp] => NAD + Decanoyl-ACP  (cytosol)
   Genes: EABAIN_02770 or EABAIN_03965

26. Decanoyl-[acyl-carrier protein]:malonyl-[acyl-carrier-protein] C-acyltransferase (decarboxylating), EC 2.3.1.180
   H+ + Decanoyl-ACP + Malonyl-acyl-carrierprotein- => CO2 + 3-oxododecanoyl-acp + ACP  (cytosol)
   Genes: EABAIN_03965 or EABAIN_04180 or EABAIN_04200

27. fatty-acyl-ACP hydrolase, EC 3.1.2.14
   H2O + Decanoyl-ACP => H+ + ACP + Decanoate  (cytosol)

28. Decanoyl-[acyl-carrier protein]:malonyl-CoA C-acyltransferase(decarboxylating, oxoacyl- and enoyl-reducing and thioester-hydrolysing), EC 1.3.1.39, 1.3.1.10
   H+ + NADPH + (2E)-Decenoyl-[acp] => NADP + Decanoyl-ACP  (cytosol)
   Genes: EABAIN_02770 or EABAIN_03965

29. (3R)-3-Hydroxybutanoyl-[acyl-carrier-protein] hydro-lyase, EC 4.2.1.59, 4.2.1.58, 4.2.1.60, 4.2.1.61
   (R)-3-Hydroxyoctanoyl-[acyl-carrier protein] => H2O + (2E)-Octenoyl-[acp]  (cytosol)
   Genes: EABAIN_02765 or EABAIN_03965 or EABAIN_04210

30. Octanoyl-[acyl-carrier protein]:malonyl-CoA C-acyltransferase(decarboxylating, oxoacyl- and enoyl-reducing), EC 1.3.1.9
   H+ + NADH + (2E)-Octenoyl-[acp] => NAD + Octanoyl-ACP  (cytosol)
   Genes: EABAIN_02770 or EABAIN_03965

31. Octanoyl-[acyl-carrier protein]:malonyl-[acyl-carrier-protein] C-acyltransferase (decarboxylating), EC 2.3.1.180
   H+ + Octanoyl-ACP + Malonyl-acyl-carrierprotein- => CO2 + 3-oxodecanoyl-acp + ACP  (cytosol)
   Genes: EABAIN_03965 or EABAIN_04180 or EABAIN_04200

32. fatty-acyl-ACP hydrolase, EC 3.1.2.14
   H2O + Octanoyl-ACP => H+ + ACP + octanoate  (cytosol)

33. Octanoyl-[acyl-carrier protein]:malonyl-CoA C-acyltransferase(decarboxylating, oxoacyl- and enoyl-reducing and thioester-hydrolysing), EC 1.3.1.10, 1.3.1.104, 1.3.1.39
   H+ + NADPH + (2E)-Octenoyl-[acp] => NADP + Octanoyl-ACP  (cytosol)
   Genes: EABAIN_02770 or EABAIN_03965

34. (3R)-3-Hydroxypalmitoyl-[acyl-carrier-protein] hydro-lyase, EC 4.2.1.59, 4.2.1.58, 4.2.1.60, 4.2.1.61
   HMA <=> H2O + (2E)-Tetradecenoyl-[acp]  (cytosol)
   Genes: EABAIN_02765 or EABAIN_03965 or EABAIN_04210

35. Tetradecanoyl-[acyl-carrier protein]:malonyl-CoA C-acyltransferase(decarboxylating, oxoacyl- and enoyl-reducing), EC 1.3.1.9
   H+ + NADH + (2E)-Tetradecenoyl-[acp] => NAD + Myristoyl-ACP  (cytosol)
   Genes: EABAIN_02770 or EABAIN_03965

36. Tetradecanoyl-[acyl-carrier protein]:malonyl-[acyl-carrier-protein] C-acyltransferase (decarboxylating), EC 2.3.1.180
   H+ + Myristoyl-ACP + Malonyl-acyl-carrierprotein- => CO2 + 3-oxohexadecanoyl-acp + ACP  (cytosol)
   Genes: EABAIN_03965 or EABAIN_04180 or EABAIN_04200

37. fatty-acyl-ACP hydrolase, EC 3.1.2.14
   H2O + Myristoyl-ACP => H+ + ACP + Myristic acid  (cytosol)

38. Tetradecanoyl-[acyl-carrier protein]:malonyl-CoA C-acyltransferase(decarboxylating, oxoacyl- and enoyl-reducing and thioester-hydrolysing), EC 1.3.1.39, 1.3.1.10
   H+ + NADPH + (2E)-Tetradecenoyl-[acp] => NADP + Myristoyl-ACP  (cytosol)
   Genes: EABAIN_02770 or EABAIN_03965

39. Acyl-[acyl-carrier-protein]:malonyl-[acyl-carrier-protein] C-acyltransferase (decarboxylating), EC 2.3.1.180
   H+ + Malonyl-acyl-carrierprotein- + Acetyl-ACP => CO2 + Acetoacetyl-ACP + ACP  (cytosol)
   Genes: EABAIN_03965 or EABAIN_04180 or EABAIN_04200

40. Dodecanoyl-[acyl-carrier protein]: malonyl-CoA C-acyltransferase(decarboxylating, oxoacyl- and enoyl-reducing and thioester-hydrolysing), EC 1.3.1.10, 1.3.1.104, 1.3.1.39
   H+ + NADPH + (2E)-Dodecenoyl-[acp] => NADP + Dodecanoyl-ACP  (cytosol)
   Genes: EABAIN_02770 or EABAIN_03965

41. acyl-[acyl-carrier-protein]:NAD+ oxidoreductase, EC 1.3.1.9
   H+ + NADH + trans-2,3-Dehydroacyl-[acyl-carrier protein] => NAD + Acyl-[acyl-carrier protein]  (cytosol)
   Genes: EABAIN_02770

42. Acyl-[acyl-carrier protein]:NADP+ oxidoreductase (A-specific), EC 1.3.1.10, 1.3.1.104, 1.3.1.39
   H+ + NADPH + trans-2,3-Dehydroacyl-[acyl-carrier protein] => NADP + Acyl-[acyl-carrier protein]  (cytosol)
   Genes: EABAIN_02770

43. (3R)-3-Hydroxypalmitoyl-[acyl-carrier protein] hydro-lyase, EC 4.2.1.59, 4.2.1.58, 4.2.1.60, 4.2.1.61
   R-3-hydroxypalmitoyl-acyl-carrierprotein- <=> H2O + 2-Hexadecenoyl-[acyl-carrier protein]  (cytosol)
   Genes: EABAIN_02765 or EABAIN_04210

44. rxn07579, EC 1.3.1.9
   H+ + NADH + (2E)-Octadecenoyl-[acp] => NAD + Stearoyl-[acyl-carrier protein]  (cytosol)
   Genes: EABAIN_02770

45. RXN-9548, EC 3.1.2.14
   H2O + Stearoyl-[acyl-carrier protein] => H+ + ACP + ocdca  (cytosol)

46. 3-hydroxyacyl-[acyl-carrier-protein] dehydratase (n-C12:1), EC 4.2.1.59, 4.2.1.58, 4.2.1.60, 4.2.1.61
   (R)-3-hydroxy-cis-dodec-5-enoyl-[acyl-carrier protein] => H2O + trans-3-cis-5-dodecenoyl-[acyl-carrier protein]  (cytosol)
   Genes: EABAIN_02765 or EABAIN_04210

47. enoyl-[acyl-carrier-protein] reductase (NADH) (n-C12:1), EC 1.3.1.9
   H+ + NADH + trans-3-cis-5-dodecenoyl-[acyl-carrier protein] <=> NAD + cis-dodec-5-enoyl-[acyl-carrier protein]  (cytosol)
   Genes: EABAIN_02770

48. enoyl-[acyl-carrier-protein] reductase (NADPH) (n-C12:1), EC 1.3.1.39, 1.3.1.10
   H+ + NADPH + trans-3-cis-5-dodecenoyl-[acyl-carrier protein] <=> NADP + cis-dodec-5-enoyl-[acyl-carrier protein]  (cytosol)
   Genes: EABAIN_02770

49. 3-hydroxyacyl-[acyl-carrier-protein] dehydratase (n-C14:1), EC 4.2.1.59, 4.2.1.58, 4.2.1.60, 4.2.1.61
   (R)-3-hydroxy-cis-myristol-7-eoyl-[acyl-carrier protein] => H2O + trans-3-cis-7-myristoleoyl-[acyl-carrier protein]  (cytosol)
   Genes: EABAIN_02765 or EABAIN_04210

50. enoyl-[acyl-carrier-protein] reductase (NADH) (n-C14:1), EC 1.3.1.9
   H+ + NADH + trans-3-cis-7-myristoleoyl-[acyl-carrier protein] <=> NAD + Tetradecenoyl-ACP  (cytosol)
   Genes: EABAIN_02770

51. enoyl-[acyl-carrier-protein] reductase (NADPH) (n-C14:1), EC 1.3.1.39, 1.3.1.10
   H+ + NADPH + trans-3-cis-7-myristoleoyl-[acyl-carrier protein] <=> NADP + Tetradecenoyl-ACP  (cytosol)
   Genes: EABAIN_02770

52. 3-hydroxyacyl-[acyl-carrier-protein] dehydratase (n-C16:1), EC 4.2.1.59, 4.2.1.58, 4.2.1.60, 4.2.1.61
   (R)-3-hydroxy-cis-palm-9-eoyl-[acyl-carrier protein] => H2O + trans-3-cis-9-palmitoleoyl-[acyl-carrier protein]  (cytosol)
   Genes: EABAIN_02765 or EABAIN_04210

53. enoyl-[acyl-carrier-protein] reductase (NADH) (n-C16:1), EC 1.3.1.9
   H+ + NADH + trans-3-cis-9-palmitoleoyl-[acyl-carrier protein] <=> NAD + Hexadecenoyl-ACP  (cytosol)
   Genes: EABAIN_02770

54. enoyl-[acyl-carrier-protein] reductase (NADPH) (n-C16:1), EC 1.3.1.39, 1.3.1.10
   H+ + NADPH + trans-3-cis-9-palmitoleoyl-[acyl-carrier protein] <=> NADP + Hexadecenoyl-ACP  (cytosol)
   Genes: EABAIN_02770

55. 3-hydroxyacyl-[acyl-carrier-protein] dehydratase (n-C18:0), EC 4.2.1.59, 4.2.1.58, 4.2.1.60, 4.2.1.61
   R-3-Hydroxyoctadecanoyl-acyl-carrierprotein- => H2O + trans-octadec-2-enoyl-[acyl-carrier protein]  (cytosol)
   Genes: EABAIN_02765 or EABAIN_04210

56. 3-hydroxyacyl-[acyl-carrier-protein] dehydratase (n-C18:1), EC 4.2.1.59, 4.2.1.58, 4.2.1.60, 4.2.1.61
   (R)-3-hydroxy-cis-vacc-11-enoyl-[acyl-carrier protein] => H2O + trans-3-cis-11-vacceoyl-[acyl-carrier protein]  (cytosol)
   Genes: EABAIN_02765 or EABAIN_04210

57. enoyl-[acyl-carrier-protein] reductase (NADH) (n-C18:1), EC 1.3.1.9
   H+ + NADH + trans-3-cis-11-vacceoyl-[acyl-carrier protein] <=> NAD + Octadecenoyl-ACP  (cytosol)
   Genes: EABAIN_02770

58. enoyl-[acyl-carrier-protein] reductase (NADPH) (n-C18:1), EC 1.3.1.39, 1.3.1.10
   H+ + NADPH + trans-3-cis-11-vacceoyl-[acyl-carrier protein] <=> NADP + Octadecenoyl-ACP  (cytosol)
   Genes: EABAIN_02770

59. fatty-acyl-ACP hydrolase, EC 3.1.2.14
   H2O + Octadecanoyl-ACP => H+ + ACP + ocdca  (cytosol)

Genes: EABAIN_06920, EABAIN_00235, EABAIN_00240, EABAIN_02770, EABAIN_03965, EABAIN_02765, EABAIN_04210, EABAIN_04180, EABAIN_04200, EABAIN_04460, EABAIN_04575, EABAIN_13095

Subsystem: odd iso-branched-chain fatty acid biosynthesis